Purine catabolism in Bacillus cereus VD154
Subsystem of AGORA2 Bacillus cereus VD154, a genome-scale metabolic model of Bacillus cereus VD154, version 2.01. It holds 14 reactions and 29 genes.

1. 5aizc decarboxylase, EC 4.1.1.21
   5-amino-1-(5-phospho-D-ribosyl)imidazole-4-carboxylate + proton → 5-amino-1-(5-phospho-D-ribosyl)imidazole + Carbon dioxide  (cytosol)
   Genes: (IK5_RS25655 and IK5_RS25650) or IK5_RS25655 or IK5_RS25650

2. 5-Hydroxyisourate amidohydrolase
   5-Hydroxyisourate + Water ⇌ 5-Hydroxy-2-oxo-4-ureido-2,5-dihydro-1H-imidazole-5-carboxylate + proton  (cytosol)
   Genes: WP_001108365.1 or IK5_RS09155 or WP_000139965.1

3. adenosine hydrolase, EC 3.2.2.8
   Adenosine + Water → Adenine + D-ribose  (cytosol)
   Genes: WP_001223682.1 or IK5_RS04045 or IK5_RS07380 or IK5_RS01390 or IK5_RS23895 or IK5_RS03015

4. Purine-Nucleoside Phosphorylase (Deoxyadenosine), EC 2.4.2.1
   2-deoxyadenosine + hydrogenphosphate ⇌ 2-Deoxy-D-ribose 1-phosphate + Adenine  (cytosol)
   Genes: (IK5_RS12145 or IK5_RS18430 or IK5_RS22795) or (WP_000110703.1 or WP_001078446.1)

5. Purine-Nucleoside Phosphorylase (Deoxyguanosine), EC 2.4.2.1, 2.4.2.4
   Deoxyguanosine + hydrogenphosphate ⇌ 2-Deoxy-D-ribose 1-phosphate + Guanine  (cytosol)
   Genes: (IK5_RS18430 or IK5_RS22795 or IK5_RS12145) or (WP_000110703.1 or WP_001078446.1)

6. Purine-Nucleoside Phosphorylase (Deoxyinosine), EC 2.4.2.1, 2.4.2.4
   Deoxyinosine + hydrogenphosphate ⇌ 2-Deoxy-D-ribose 1-phosphate + Hypoxanthine  (cytosol)
   Genes: (IK5_RS22795 or IK5_RS18430 or IK5_RS12145) or (WP_000110703.1 or WP_001078446.1)

7. Purine-Nucleoside Phosphorylase (Inosine), EC 2.4.2.1, 2.4.2.15
   Inosine + hydrogenphosphate ⇌ Hypoxanthine + alpha-D-Ribose 1-phosphate  (cytosol)
   Genes: (IK5_RS18430 or IK5_RS22795 or IK5_RS12145) or (WP_001078446.1 or WP_000110703.1) or WP_001092225.1

8. Purine nucleoside:orthophosphate ribosyltransferase
   Nebularine + hydrogenphosphate ⇌ Purine + alpha-D-Ribose 1-phosphate  (cytosol)
   Genes: WP_001078446.1 or WP_000110703.1

9. Purine-Nucleoside Phosphorylase (Guanosine), EC 2.4.2.1, 2.4.2.15
   Guanosine + hydrogenphosphate ⇌ Guanine + alpha-D-Ribose 1-phosphate  (cytosol)
   Genes: (IK5_RS12145 or IK5_RS22795 or IK5_RS18430) or (WP_000110703.1 or WP_001078446.1) or WP_001092225.1

10. Urate-3-ribonucleoside:orthophosphate D-ribosyltransferase
   hydrogenphosphate + Urate-3-ribonucleoside ⇌ alpha-D-Ribose 1-phosphate + Urate  (cytosol)
   Genes: WP_001243084.1 or WP_002179014.1 or IK5_RS10305 or IK5_RS18425

11. Allantoate amidinohydrolase, EC 3.5.3.4
   allantoate + Water ⇌ (-)-Ureidoglycolate + Urea  (cytosol)
   Genes: WP_000399852.1

12. 5-Nucleotidase (IMP), EC 3.1.3.5, 3.1.3.99
   Water + IMP → Inosine + hydrogenphosphate  (cytosol)
   Genes: IK5_RS18500 or IK5_RS05485

13. xanthine phosphoribosyltransferase, EC 2.4.2.22, 2.4.2.8
   5-Phospho-alpha-D-ribose 1-diphosphate + Xanthine → Diphosphate + Xanthosine 5-phosphate  (cytosol)
   Genes: (IK5_RS29040 or IK5_RS22185) or (IK5_RS11625 or WP_000866483.1)

14. Xanthine:Oxygen Oxidoreductase, EC 1.17.3.2
   Water + O2 + Xanthine → Hydrogen peroxide + Urate  (cytosol)
   Genes: WP_000940069.1

Genes: IK5_RS25655, IK5_RS25650, WP_001108365.1, IK5_RS09155, WP_000139965.1, WP_001223682.1, IK5_RS04045, IK5_RS07380, IK5_RS01390, IK5_RS23895, IK5_RS03015, WP_000399852.1, IK5_RS18500, IK5_RS05485, WP_001078446.1, WP_000110703.1, IK5_RS12145, IK5_RS18430, IK5_RS22795, WP_001092225.1, WP_001243084.1, WP_002179014.1, IK5_RS10305, IK5_RS18425, IK5_RS29040, IK5_RS22185, IK5_RS11625, WP_000866483.1, WP_000940069.1